868129.3 (emmamglass/bacterialvaginosis_interactions): Drug metabolism - other enzymes
Organism: Prevotella bivia DSM 20514
9 reactions and 10 genes.
The model file names no subsystems; reactions are grouped by the subsystem or pathway that their identifiers have in BiGG, VMH, KEGG or MetaCyc, so a group may be only a fragment of its pathway.
Gene identifiers with a prefix, such as pfus:ADJ77_04190, appear to be sequence matches in KEGG and can belong to other species.

reaction | equation | compartment | EC | gene rule | PMID
ATP:5-fluorodeoxyuridine 5'-phosphotransferase | Floxuridine + ATP ⇌ 5-Fluorodeoxyuridine monophosphate + ADP + H+ | cytosol | 2.7.1.21 | pfus:ADJ77_04190 | -
5'-deoxy-5-fluorocytidine aminohydrolase | 5'-Deoxy-5-fluorocytidine + H2O + H+ ⇌ Doxifluridine + NH3 | cytosol | 3.5.4.5 | pje:CRM71_08020 or dau:Daud_2046 | -
6-Methylthiopurine 5'-Monophosphate Ribonucleotide:Diphosphate Phospho-D-Ribosyltransferase | 6-Methylmercaptopurine + PRPP ⇌ 6-Methylthioinosine-5'-monophosphate + PPi + H+ | cytosol | 2.4.2.8 | pje:CRM71_02060 | -
6-Thioinosine 5'-Monophosphate:Diphosphate Phospho-D-Ribosyltransferase | Mercaptopurine + PRPP ⇌ 6-Thioinosine 5'-monophosphate + PPi + H+ | cytosol | 2.4.2.8 | pje:CRM71_02060 | -
6-thioinosine 5'-monophosphate:NAD+ oxidoreductase | 6-Thioinosine 5'-monophosphate + H2O + NAD ⇌ 6-Thioxanthine 5'-monophosphate + NADH + H+ | cytosol | 1.1.1.205 | pit:PIN17_A0095 or mig:Metig_1011 | -
6-Thioxanthine 5'-Monophosphate:L-Glutamine Amido-Ligase (Amp-Forming) | L-Glutamine + H2O + ATP + 6-Thioxanthine 5'-monophosphate ⇌ 6-Thioguanosine monophosphate + PPi + AMP + L-Glutamate + 3 H+ | cytosol | 6.3.5.2 | pje:CRM71_05040 | -
6-Thioguanosine Monophosphate:Diphosphate Phospho-D-Ribosyltransferase | Thioguanine + PRPP ⇌ PPi + H+ + 6-Thioguanosine monophosphate | cytosol | 2.4.2.8 | pje:CRM71_02060 | -
5-fluorouridine:phosphate alpha-D-ribosyltransferase | 5-FU + Ribose 1-phosphate → 5-Fluorouridine + Phosphate | cytosol | 2.4.2.3 | pfus:ADJ77_08725 | -
ATP:5-fluorouridine 5'-phosphotransferase | 5-Fluorouridine + ATP ⇌ 5-Fluorouridine monophosphate + ADP + H+ | cytosol | 2.7.1.48 | pje:CRM71_07885 or pfus:ADJ77_10830 | -

Genes: pit:PIN17_A0095, mig:Metig_1011, pje:CRM71_05040, pfus:ADJ77_04190, pje:CRM71_07885, pfus:ADJ77_10830, pje:CRM71_08020, dau:Daud_2046, pje:CRM71_02060, pfus:ADJ77_08725